One subsystem of EMBL GEMs Prevotella maculosa DSM 19339 JCM 15638, a genome-scale metabolic model of Prevotella maculosa DSM 19339 JCM 15638: 98 reactions and 20 genes.
The model file names no subsystems; reactions are grouped by the subsystem or pathway that their identifiers have in BiGG, VMH, KEGG or MetaCyc, so a group may be only a fragment of its pathway.

1. 1,2 diacylglycerol transport via flipping (periplasm to cytoplasm, n-C16:0)
   1,2-Diacyl-sn-glycerol (dihexadecanoyl, n-C16:0) [periplasm] -> 1,2-Diacyl-sn-glycerol (dihexadecanoyl, n-C16:0) [cytosol]

2. 1,2 diacylglycerol transport via flipping (periplasm to cytoplasm, n-C16:1)
   1,2-Diacyl-sn-glycerol (dihexadec-9-enoyl, n-C16:1) [periplasm] -> 1,2-Diacyl-sn-glycerol (dihexadec-9-enoyl, n-C16:1) [cytosol]

3. 2-Acyl-sn-glycero-3-phosphatidate (n-C12:0) transporter via facilitated diffusion (periplasm)
   2-dodecanoyl-sn-glycerol 3-phosphate [periplasm] -> 2-dodecanoyl-sn-glycerol 3-phosphate [cytosol]

4. 2-Acyl-sn-glycero-3-phosphatidate (n-C14:0) transporter via facilitated diffusion (periplasm)
   2-tetradecanoyl-sn-glycerol 3-phosphate [periplasm] -> 2-tetradecanoyl-sn-glycerol 3-phosphate [cytosol]

5. 2-Acyl-sn-glycero-3-phosphoethanolamine (n-C12:0) transporter via facilitated diffusion (periplasm)
   2-Acyl-sn-glycero-3-phosphoethanolamine (n-C12:0) [periplasm] -> 2-Acyl-sn-glycero-3-phosphoethanolamine (n-C12:0) [cytosol]

6. 2-Acyl-sn-glycero-3-phosphoethanolamine (n-C14:0) transporter via facilitated diffusion (periplasm)
   2-Acyl-sn-glycero-3-phosphoethanolamine (n-C14:0) [periplasm] -> 2-Acyl-sn-glycero-3-phosphoethanolamine (n-C14:0) [cytosol]

7. 2-Acyl-sn-glycero-3-phosphoethanolamine (n-C14:1) transporter via facilitated diffusion (periplasm)
   2-Acyl-sn-glycero-3-phosphoethanolamine (n-C14:1) [periplasm] -> 2-Acyl-sn-glycero-3-phosphoethanolamine (n-C14:1) [cytosol]

8. 2-Acyl-sn-glycero-3-phosphoethanolamine (n-C18:1) transporter via facilitated diffusion (periplasm)
   2-Acyl-sn-glycero-3-phosphoethanolamine (n-C18:1) [periplasm] -> 2-Acyl-sn-glycero-3-phosphoethanolamine (n-C18:1) [cytosol]

9. 2-Acyl-sn-glycero-3-phosphoglycerol (n-C12:0) transporter via facilitated diffusion (periplasm)
   2-Acyl-sn-glycero-3-phosphoglycerol (n-C12:0) [periplasm] -> 2-Acyl-sn-glycero-3-phosphoglycerol (n-C12:0) [cytosol]

10. 2-Acyl-sn-glycero-3-phosphoglycerol (n-C14:0) transporter via facilitated diffusion (periplasm)
   2-Acyl-sn-glycero-3-phosphoglycerol (n-C14:0) [periplasm] -> 2-Acyl-sn-glycero-3-phosphoglycerol (n-C14:0) [cytosol]

11. 2-Acyl-sn-glycero-3-phosphoglycerol (n-C14:1) transporter via facilitated diffusion (periplasm)
   2-Acyl-sn-glycero-3-phosphoglycerol (n-C14:1) [periplasm] -> 2-Acyl-sn-glycero-3-phosphoglycerol (n-C14:1) [cytosol]

12. 2-Acyl-sn-glycero-3-phosphoglycerol (n-C16:0) transporter via facilitated diffusion (periplasm)
   2-Acyl-sn-glycero-3-phosphoglycerol (n-C16:0) [periplasm] -> 2-Acyl-sn-glycero-3-phosphoglycerol (n-C16:0) [cytosol]

13. 2-Acyl-sn-glycero-3-phosphoglycerol (n-C16:1) transporter via facilitated diffusion (periplasm)
   2-Acyl-sn-glycero-3-phosphoglycerol (n-C16:1) [periplasm] -> 2-Acyl-sn-glycero-3-phosphoglycerol (n-C16:1) [cytosol]

14. 2-Acyl-sn-glycero-3-phosphoglycerol (n-C18:0) transporter via facilitated diffusion (periplasm)
   2-Acyl-sn-glycero-3-phosphoglycerol (n-C18:0) [periplasm] -> 2-Acyl-sn-glycero-3-phosphoglycerol (n-C18:0) [cytosol]

15. 2-Acyl-sn-glycero-3-phosphoglycerol (n-C18:1) transporter via facilitated diffusion (periplasm)
   2-Acyl-sn-glycero-3-phosphoglycerol (n-C18:1) [periplasm] -> 2-Acyl-sn-glycero-3-phosphoglycerol (n-C18:1) [cytosol]

16. 4-hydroxy-L-threonine transport
   H+ [periplasm] + 4-Hydroxy-L-threonine [periplasm] <-> 4-Hydroxy-L-threonine [cytosol] + H+ [cytosol]

17. N-acetylmuramate transport via PEP:Pyr PTS (periplasm)
   Phosphoenolpyruvate [cytosol] + N-Acetylmuramate [periplasm] -> N-acetylmuramate 6-phosphate [cytosol] + Pyruvate [cytosol]

18. Adenosine transport in via proton symport (periplasm)
   Adenosine [periplasm] + H+ [periplasm] <-> Adenosine [cytosol] + H+ [cytosol]
   Genes: WP_019968066.1

19. L-asparate transport via proton symport (3 H) (periplasm)
   L-Aspartate [periplasm] + 3 H+ [periplasm] -> L-Aspartate [cytosol] + 3 H+ [cytosol]
   Genes: WP_019967757.1

20. CO2 transporter via diffusion (periplasm)
   CO2 [periplasm] <-> CO2 [cytosol]
   Genes: none (spontaneous)

21. L-cysteine export via facilitated transport
   L-Cysteine [cytosol] -> L-Cysteine [periplasm]
   Genes: WP_019968470.1

22. Cytidine transport in via proton symport (periplasm)
   Cytidine [periplasm] + H+ [periplasm] <-> Cytidine [cytosol] + H+ [cytosol]
   Genes: WP_019968066.1

23. Deoxyadenosine transport in via proton symport (periplasm)
   Deoxyadenosine [periplasm] + H+ [periplasm] -> Deoxyadenosine [cytosol] + H+ [cytosol]
   Genes: WP_019968066.1

24. Deoxycytidine transport in via proton symport (periplasm)
   Deoxycytidine [periplasm] + H+ [periplasm] -> Deoxycytidine [cytosol] + H+ [cytosol]
   Genes: WP_019968066.1

25. Deoxyguanosine transport in via proton symport (periplasm)
   Deoxyguanosine [periplasm] + H+ [periplasm] -> Deoxyguanosine [cytosol] + H+ [cytosol]
   Genes: WP_019968066.1

26. Deoxyinosine transport in via proton symport (periplasm)
   Deoxyinosine [periplasm] + H+ [periplasm] -> Deoxyinosine [cytosol] + H+ [cytosol]
   Genes: WP_019968066.1

27. Deoxyuridine transport in via proton symport (periplasm)
   Deoxyuridine [periplasm] + H+ [periplasm] -> Deoxyuridine [cytosol] + H+ [cytosol]
   Genes: WP_019968066.1

28. Fatty-acid--CoA ligase (isovalerate transport via vectoral Co-A coupling)
   ATP [cytosol] + CoA [cytosol] + H+ [periplasm] + 3-Methylbutanoic acid [periplasm] -> AMP [cytosol] + H+ [cytosol] + Diphosphate [cytosol] + Isovaleryl-CoA [cytosol]

29. Iron (II) transport via ABC system (GTP) (periplasm)
   GTP [cytosol] + H2O [cytosol] + Fe2+ [periplasm] -> Fe2+ [cytosol] + GDP [cytosol] + H+ [cytosol] + Phosphate [cytosol]
   Genes: WP_026356198.1

30. Iron (III) transport via ABC system (GTP) (periplasm)
   GTP [cytosol] + H2O [cytosol] + Fe3+ [periplasm] -> Fe3+ [cytosol] + GDP [cytosol] + H+ [cytosol] + Phosphate [cytosol]
   Genes: WP_026356198.1

31. Enterochelin transport2 via ABC system periplasm
   ATP [cytosol] + Enterochelin [cytosol] + H2O [cytosol] -> ADP [cytosol] + H+ [cytosol] + Phosphate [cytosol] + Enterochelin [periplasm]
   Genes: WP_019966988.1

32. L-fucose transport via proton symport (periplasm)
   L-Fucose [periplasm] + H+ [periplasm] <-> L-Fucose [cytosol] + H+ [cytosol]
   Genes: WP_019966827.1

33. Fumarate transport via proton symport (3 H) (periplasm)
   Fumarate [periplasm] + 3 H+ [periplasm] -> Fumarate [cytosol] + 3 H+ [cytosol]
   Genes: WP_019967757.1

34. Succinate:fumarate antiporter (periplasm)
   Succinate [cytosol] + Fumarate [periplasm] <-> Fumarate [cytosol] + Succinate [periplasm]
   Genes: WP_019967757.1

35. Succintate transport via proton symport (3 H) (periplasm)
   3 H+ [periplasm] + Succinate [periplasm] -> 3 H+ [cytosol] + Succinate [cytosol]
   Genes: WP_019967757.1

36. Succinate transport out via proton antiport (periplasm)
   Succinate [cytosol] + H+ [periplasm] -> H+ [cytosol] + Succinate [periplasm]

37. D-galacturonate transport via proton symport, reversible (periplasm)
   D-Galacturonate [periplasm] + H+ [periplasm] <-> D-Galacturonate [cytosol] + H+ [cytosol]
   Genes: WP_019967010.1

38. D-glucose transport in via proton symport (periplasm)
   D-Glucose [periplasm] + H+ [periplasm] -> D-Glucose [cytosol] + H+ [cytosol]

39. D-glucuronate transport via proton symport, reversible (periplasm)
   D-Glucuronate [periplasm] + H+ [periplasm] <-> D-Glucuronate [cytosol] + H+ [cytosol]
   Genes: WP_019967010.1

40. L-glutamate transport via proton symport, reversible (periplasm)
   L-Glutamate [periplasm] + H+ [periplasm] <-> L-Glutamate [cytosol] + H+ [cytosol]

41. Glycerol-3-phosphate : phosphate antiporter (periplasm)
   Phosphate [cytosol] + Glycerol 3-phosphate [periplasm] -> Glycerol 3-phosphate [cytosol] + Phosphate [periplasm]
   Genes: WP_008564675.1

42. Glycerol transport via channel (periplasm)
   Glycerol [cytosol] <-> Glycerol [periplasm]
   Genes: none (spontaneous)

43. Guanosine transport in via proton symport (periplasm)
   Guanosine [periplasm] + H+ [periplasm] -> Guanosine [cytosol] + H+ [cytosol]
   Genes: WP_019968066.1

44. Guanine transport via diffusion (periplasm)
   Guanine [periplasm] <-> Guanine [cytosol]

45. H2O transport via diffusion (periplasm)
   H2O [periplasm] <-> H2O [cytosol]
   Genes: none (spontaneous)

46. Hexanoate transport via proton symport, reversible (periplasm)
   H+ [periplasm] + Hexanoate (n-C6:0) [periplasm] <-> H+ [cytosol] + Hexanoate (n-C6:0) [cytosol]

47. Na+/myo-inositol symporter (periplasm)
   Myo-Inositol [periplasm] + Sodium [periplasm] -> Myo-Inositol [cytosol] + Sodium [cytosol]
   Genes: WP_019967332.1

48. Inosine transport in via proton symport (periplasm)
   H+ [periplasm] + Inosine [periplasm] <-> H+ [cytosol] + Inosine [cytosol]
   Genes: WP_019968066.1

49. KDO(2)-lipid IV A transport via ABC system (periplasm)
   ATP [cytosol] + H2O [cytosol] + KDO(2)-lipid IV(A) [cytosol] -> ADP [cytosol] + H+ [cytosol] + Phosphate [cytosol] + KDO(2)-lipid IV(A) [periplasm]
   Genes: WP_019968387.1 or WP_019968615.1 or WP_026356226.1

50. L-alanyl-L-glutamate transport in via proton symport (periplasm)
   L-alanine-L-glutamate [periplasm] + H+ [periplasm] -> L-alanine-L-glutamate [cytosol] + H+ [cytosol]
   Genes: WP_019967197.1

51. L-Lyxose transport via proton symport (periplasm)
   H+ [periplasm] + L-Lyxose [periplasm] -> H+ [cytosol] + L-Lyxose [cytosol]
   Genes: WP_019967488.1

52. Methanol reversible transport via diffusion (periplasm)
   Methanol [periplasm] <-> Methanol [cytosol]
   Genes: none (spontaneous)

53. Nitrate transport in via proton symport (periplasm)
   H+ [periplasm] + Nitrate [periplasm] -> H+ [cytosol] + Nitrate [cytosol]

54. Oxalate:Formate antiporter (periplasm)
   Formate [cytosol] + Oxalate [periplasm] <-> Oxalate [cytosol] + Formate [periplasm]

55. Phosphatidate transport via ABC system (n-C12:0, periplasm)
   ATP [cytosol] + H2O [cytosol] + 1,2-didodecanoyl-sn-glycerol 3-phosphate [cytosol] -> ADP [cytosol] + H+ [cytosol] + Phosphate [cytosol] + 1,2-didodecanoyl-sn-glycerol 3-phosphate [periplasm]
   Genes: WP_019968387.1 or WP_019968615.1 or WP_026356226.1

56. Phosphatidate transport via ABC system (n-C14:0, periplasm)
   ATP [cytosol] + H2O [cytosol] + 1,2-ditetradecanoyl-sn-glycerol 3-phosphate [cytosol] -> ADP [cytosol] + H+ [cytosol] + Phosphate [cytosol] + 1,2-ditetradecanoyl-sn-glycerol 3-phosphate [periplasm]
   Genes: WP_019968387.1 or WP_019968615.1 or WP_026356226.1

57. Phosphatidate transport via ABC system (n-C14:1, periplasm)
   ATP [cytosol] + H2O [cytosol] + 1,2-ditetradec-7-enoyl-sn-glycerol 3-phosphate [cytosol] -> ADP [cytosol] + H+ [cytosol] + Phosphate [cytosol] + 1,2-ditetradec-7-enoyl-sn-glycerol 3-phosphate [periplasm]
   Genes: WP_019968387.1 or WP_019968615.1 or WP_026356226.1

58. Phosphatidate transport via ABC system (n-C16:0, periplasm)
   ATP [cytosol] + H2O [cytosol] + 1,2-dihexadecanoyl-sn-glycerol 3-phosphate [cytosol] -> ADP [cytosol] + H+ [cytosol] + Phosphate [cytosol] + 1,2-dihexadecanoyl-sn-glycerol 3-phosphate [periplasm]
   Genes: WP_019968387.1 or WP_019968615.1 or WP_026356226.1

59. Phosphatidate transport via ABC system (n-C16:1, periplasm)
   ATP [cytosol] + H2O [cytosol] + 1,2-dihexadec-9-enoyl-sn-glycerol 3-phosphate [cytosol] -> ADP [cytosol] + H+ [cytosol] + Phosphate [cytosol] + 1,2-dihexadec-9-enoyl-sn-glycerol 3-phosphate [periplasm]
   Genes: WP_019968387.1 or WP_019968615.1 or WP_026356226.1

60. Phosphatidate transport via ABC system (n-C18:0, periplasm)
   ATP [cytosol] + H2O [cytosol] + 1,2-dioctadecanoyl-sn-glycerol 3-phosphate [cytosol] -> ADP [cytosol] + H+ [cytosol] + Phosphate [cytosol] + 1,2-dioctadecanoyl-sn-glycerol 3-phosphate [periplasm]
   Genes: WP_019968387.1 or WP_019968615.1 or WP_026356226.1

61. Phosphatidate transport via ABC system (n-C18:1, periplasm)
   ATP [cytosol] + H2O [cytosol] + 1,2-dioctadec-11-enoyl-sn-glycerol 3-phosphate [cytosol] -> ADP [cytosol] + H+ [cytosol] + Phosphate [cytosol] + 1,2-dioctadec-11-enoyl-sn-glycerol 3-phosphate [periplasm]
   Genes: WP_019968387.1 or WP_019968615.1 or WP_026356226.1

62. Phosphatidylethanolamine transport via ABC system (n-C12:0, periplasm)
   ATP [cytosol] + H2O [cytosol] + Phosphatidylethanolamine (didodecanoyl, n-C12:0) [cytosol] -> ADP [cytosol] + H+ [cytosol] + Phosphate [cytosol] + Phosphatidylethanolamine (didodecanoyl, n-C12:0) [periplasm]
   Genes: WP_019966988.1 or WP_019968387.1 or WP_019968615.1 or WP_026356226.1

63. Phosphatidylethanolamine transport via ABC system (n-C14:0, periplasm)
   ATP [cytosol] + H2O [cytosol] + Phosphatidylethanolamine (ditetradecanoyl, n-C14:0) [cytosol] -> ADP [cytosol] + H+ [cytosol] + Phosphate [cytosol] + Phosphatidylethanolamine (ditetradecanoyl, n-C14:0) [periplasm]
   Genes: WP_019968387.1 or WP_019968615.1 or WP_026356226.1

64. Phosphatidylethanolamine transport via ABC system (n-C14:1, periplasm)
   ATP [cytosol] + H2O [cytosol] + Phosphatidylethanolamine (ditetradec-7-enoyl, n-C14:1) [cytosol] -> ADP [cytosol] + H+ [cytosol] + Phosphate [cytosol] + Phosphatidylethanolamine (ditetradec-7-enoyl, n-C14:1) [periplasm]
   Genes: WP_019968387.1 or WP_019968615.1 or WP_026356226.1

65. Phosphatidylethanolamine transport via ABC system (n-C16:0, periplasm)
   ATP [cytosol] + H2O [cytosol] + Phosphatidylethanolamine (dihexadecanoyl, n-C16:0) [cytosol] -> ADP [cytosol] + H+ [cytosol] + Phosphate [cytosol] + Phosphatidylethanolamine (dihexadecanoyl, n-C16:0) [periplasm]
   Genes: WP_019966988.1 or WP_019968387.1 or WP_019968615.1 or WP_026356226.1

66. Phosphatidylethanolamine transport via ABC system (n-C16:1, periplasm)
   ATP [cytosol] + H2O [cytosol] + Phosphatidylethanolamine (dihexadec-9enoyl, n-C16:1) [cytosol] -> ADP [cytosol] + H+ [cytosol] + Phosphate [cytosol] + Phosphatidylethanolamine (dihexadec-9enoyl, n-C16:1) [periplasm]
   Genes: WP_019966988.1 or WP_019968387.1 or WP_019968615.1 or WP_026356226.1

67. Phosphatidylethanolamine transport via ABC system (n-C18:0, periplasm)
   ATP [cytosol] + H2O [cytosol] + Phosphatidylethanolamine (dioctadecanoyl, n-C18:0) [cytosol] -> ADP [cytosol] + H+ [cytosol] + Phosphate [cytosol] + Phosphatidylethanolamine (dioctadecanoyl, n-C18:0) [periplasm]
   Genes: WP_019966988.1 or WP_019968387.1 or WP_019968615.1 or WP_026356226.1

68. Phosphatidylethanolamine transport via ABC system (n-C18:1, periplasm)
   ATP [cytosol] + H2O [cytosol] + Phosphatidylethanolamine (dioctadec-11-enoyl, n-C18:1) [cytosol] -> ADP [cytosol] + H+ [cytosol] + Phosphate [cytosol] + Phosphatidylethanolamine (dioctadec-11-enoyl, n-C18:1) [periplasm]
   Genes: WP_019966988.1 or WP_019968387.1 or WP_019968615.1 or WP_026356226.1

69. Phosphatidylglycerol transport via ABC system (n-C12:0, periplasm)
   ATP [cytosol] + H2O [cytosol] + Phosphatidylglycerol (didodecanoyl, n-C12:0) [cytosol] -> ADP [cytosol] + H+ [cytosol] + Phosphate [cytosol] + Phosphatidylglycerol (didodecanoyl, n-C12:0) [periplasm]
   Genes: WP_019968387.1 or WP_019968615.1 or WP_026356226.1

70. Phosphatidylglycerol transport via ABC system (n-C14:0, periplasm)
   ATP [cytosol] + H2O [cytosol] + Phosphatidylglycerol (ditetradecanoyl, n-C14:0) [cytosol] -> ADP [cytosol] + H+ [cytosol] + Phosphate [cytosol] + Phosphatidylglycerol (ditetradecanoyl, n-C14:0) [periplasm]
   Genes: WP_019968387.1 or WP_019968615.1 or WP_026356226.1

71. Phosphatidylglycerol transport via ABC system (n-C14:1, periplasm)
   ATP [cytosol] + H2O [cytosol] + Phosphatidylglycerol (ditetradec-7-enoyl, n-C14:1) [cytosol] -> ADP [cytosol] + H+ [cytosol] + Phosphate [cytosol] + Phosphatidylglycerol (ditetradec-7-enoyl, n-C14:1) [periplasm]
   Genes: WP_019968387.1 or WP_019968615.1 or WP_026356226.1

72. Phosphatidylglycerol transport via ABC system (n-C16:0, periplasm)
   ATP [cytosol] + H2O [cytosol] + Phosphatidylglycerol (dihexadecanoyl, n-C16:0) [cytosol] -> ADP [cytosol] + H+ [cytosol] + Phosphate [cytosol] + Phosphatidylglycerol (dihexadecanoyl, n-C16:0) [periplasm]
   Genes: WP_019968387.1 or WP_019968615.1 or WP_026356226.1

73. Phosphatidylglycerol transport via ABC system (n-C16:1, periplasm)
   ATP [cytosol] + H2O [cytosol] + Phosphatidylglycerol (dihexadec-9-enoyl, n-C16:1) [cytosol] -> ADP [cytosol] + H+ [cytosol] + Phosphate [cytosol] + Phosphatidylglycerol (dihexadec-9-enoyl, n-C16:1) [periplasm]
   Genes: WP_019968387.1 or WP_019968615.1 or WP_026356226.1

74. Phosphatidylglycerol transport via ABC system (n-C18:0, periplasm)
   ATP [cytosol] + H2O [cytosol] + Phosphatidylglycerol (dioctadecanoyl, n-C18:0) [cytosol] -> ADP [cytosol] + H+ [cytosol] + Phosphate [cytosol] + Phosphatidylglycerol (dioctadecanoyl, n-C18:0) [periplasm]
   Genes: WP_019968387.1 or WP_019968615.1 or WP_026356226.1

75. Phosphatidylglycerol transport via ABC system (n-C18:1, periplasm)
   ATP [cytosol] + H2O [cytosol] + Phosphatidylglycerol (dioctadec-11-enoyl, n-C18:1) [cytosol] -> ADP [cytosol] + H+ [cytosol] + Phosphate [cytosol] + Phosphatidylglycerol (dioctadec-11-enoyl, n-C18:1) [periplasm]
   Genes: WP_019968387.1 or WP_019968615.1 or WP_026356226.1

76. Phosphatidylglycerophosphate transport via ABC system (n-C12:0, periplasm)
   ATP [cytosol] + H2O [cytosol] + Phosphatidylglycerophosphate (didodecanoyl, n-C12:0) [cytosol] -> ADP [cytosol] + H+ [cytosol] + Phosphate [cytosol] + Phosphatidylglycerophosphate (didodecanoyl, n-C12:0) [periplasm]
   Genes: WP_019966988.1 or WP_019968387.1 or WP_019968615.1 or WP_026356226.1

77. Phosphatidylglycerophosphate transport via ABC system (n-C14:0, periplasm)
   ATP [cytosol] + H2O [cytosol] + Phosphatidylglycerophosphate (ditetradecanoyl, n-C14:0) [cytosol] -> ADP [cytosol] + H+ [cytosol] + Phosphate [cytosol] + Phosphatidylglycerophosphate (ditetradecanoyl, n-C14:0) [periplasm]
   Genes: WP_019968387.1 or WP_019968615.1 or WP_026356226.1

78. Phosphatidylglycerophosphate transport via ABC system (n-C14:1, periplasm)
   ATP [cytosol] + H2O [cytosol] + Phosphatidylglycerophosphate (ditetradec-7-enoyl, n-C14:1) [cytosol] -> ADP [cytosol] + H+ [cytosol] + Phosphate [cytosol] + Phosphatidylglycerophosphate (ditetradec-7-enoyl, n-C14:1) [periplasm]
   Genes: WP_019968387.1 or WP_019968615.1 or WP_026356226.1

79. Phosphatidylglycerophosphate transport via ABC system (n-C16:0, periplasm)
   ATP [cytosol] + H2O [cytosol] + Phosphatidylglycerophosphate (dihexadecanoyl, n-C16:0) [cytosol] -> ADP [cytosol] + H+ [cytosol] + Phosphate [cytosol] + Phosphatidylglycerophosphate (dihexadecanoyl, n-C16:0) [periplasm]
   Genes: WP_019966988.1 or WP_019968387.1 or WP_019968615.1 or WP_026356226.1

80. Phosphatidylglycerophosphate transport via ABC system (n-C16:1, periplasm)
   ATP [cytosol] + H2O [cytosol] + Phosphatidylglycerophosphate (dihexadec-9-enoyl, n-C16:1) [cytosol] -> ADP [cytosol] + H+ [cytosol] + Phosphate [cytosol] + Phosphatidylglycerophosphate (dihexadec-9-enoyl, n-C16:1) [periplasm]
   Genes: WP_019966988.1 or WP_019968387.1 or WP_019968615.1 or WP_026356226.1

81. Phosphatidylglycerophosphate transport via ABC system (n-C18:0, periplasm)
   ATP [cytosol] + H2O [cytosol] + Phosphatidylglycerophosphate (dioctadecanoyl, n-C18:0) [cytosol] -> ADP [cytosol] + H+ [cytosol] + Phosphate [cytosol] + Phosphatidylglycerophosphate (dioctadecanoyl, n-C18:0) [periplasm]
   Genes: WP_019966988.1 or WP_019968387.1 or WP_019968615.1 or WP_026356226.1

82. Phosphatidylglycerophosphate transport via ABC system (n-C18:1, periplasm)
   ATP [cytosol] + H2O [cytosol] + Phosphatidylglycerophosphate (dioctadec-11-enoyl, n-C18:1) [cytosol] -> ADP [cytosol] + H+ [cytosol] + Phosphate [cytosol] + Phosphatidylglycerophosphate (dioctadec-11-enoyl, n-C18:1) [periplasm]
   Genes: WP_019966988.1 or WP_019968387.1 or WP_019968615.1 or WP_026356226.1

83. Phosphate transport in via three Na+ symporter (periplasm)
   3 Sodium [periplasm] + Phosphate [periplasm] -> 3 Sodium [cytosol] + Phosphate [cytosol]
   Genes: WP_019969065.1

84. Inorganic diphosphatase (one proton translocation) (periplasm), EC 3.6.1.1
   H2O [cytosol] + Diphosphate [cytosol] -> 2 Phosphate [cytosol] + H+ [periplasm]
   Genes: WP_036873218.1

85. H+/Propionate symporter (periplasm)
   H+ [periplasm] + Propionate (n-C3:0) [periplasm] -> H+ [cytosol] + Propionate (n-C3:0) [cytosol]

86. L-Prolinylglycine (Pro-Gly) transport via ABC system (periplasm)
   ATP [cytosol] + H2O [cytosol] + L-Prolinylglycine [periplasm] -> ADP [cytosol] + H+ [cytosol] + Phosphate [cytosol] + L-Prolinylglycine [cytosol]

87. Salmochelin S4 transport via ABC system periplasm
   ATP [cytosol] + H2O [cytosol] + Salmochelin-S4 [cytosol] -> ADP [cytosol] + H+ [cytosol] + Phosphate [cytosol] + Salmochelin-S4 [periplasm]
   Genes: WP_019966988.1

88. D-tartrate transport via proton symport (3 H) (periplasm)
   3 H+ [periplasm] + D-tartrate [periplasm] -> 3 H+ [cytosol] + D-tartrate [cytosol]
   Genes: WP_019967757.1

89. Thymidine transport in via proton symport (periplasm)
   H+ [periplasm] + Thymidine [periplasm] <-> H+ [cytosol] + Thymidine [cytosol]
   Genes: WP_019968066.1

90. Toluene transport in via proton symport
   H+ [periplasm] + Toluene [periplasm] -> H+ [cytosol] + Toluene [cytosol]

91. Uridine transport in via proton symport (periplasm)
   H+ [periplasm] + Uridine [periplasm] <-> H+ [cytosol] + Uridine [cytosol]
   Genes: WP_019968066.1

92. Xanthosine transport via proton symport (periplasm)
   H+ [periplasm] + Xanthosine [periplasm] <-> H+ [cytosol] + Xanthosine [cytosol]
   Genes: WP_019968066.1

93. D-arabinose transport via proton symport (periplasm)
   H+ [periplasm] + D Arabinose [periplasm] -> H+ [cytosol] + D Arabinose [cytosol]

94. D-arabinose transport via proton antiport (periplasm)
   H+ [periplasm] + D Arabinose [cytosol] -> H+ [cytosol] + D Arabinose [periplasm]
   Genes: WP_019968696.1

95. Indole transport via proton symport, irreversible (periplasm)
   H+ [cytosol] + Indole [cytosol] -> H+ [periplasm] + Indole [periplasm]
   Genes: WP_019966894.1 or (WP_019966894.1 and WP_026356385.1) or (WP_019969121.1 and WP_026356385.1)

96. Indole transport via proton symport, reversible (periplasm)
   H+ [periplasm] + Indole [periplasm] <-> H+ [cytosol] + Indole [cytosol]

97. Malate transport via proton symport (3 H) (periplasm)
   3 H+ [periplasm] + L-Malate [periplasm] -> 3 H+ [cytosol] + L-Malate [cytosol]
   Genes: WP_019967757.1

98. L-malate transport out via proton antiport (periplasm)
   L-Malate [cytosol] + H+ [periplasm] -> H+ [cytosol] + L-Malate [periplasm]

Genes: WP_019968066.1, WP_019967757.1, WP_019968470.1, WP_019968696.1, WP_026356198.1, WP_019966988.1, WP_019966827.1, WP_019967010.1, WP_008564675.1, WP_019966894.1, WP_026356385.1, WP_019969121.1, WP_019967332.1, WP_019968387.1, WP_019968615.1, WP_026356226.1, WP_019967197.1, WP_019967488.1, WP_019969065.1, WP_036873218.1

Subsystem: Transport, Inner Membrane